S36_minglc_871_04-11-2021 (andreas-wagner-uzh/community-assembly-2022): Primary bile acid biosynthesis
Organism: an organism or community that the file does not name
6 reactions.
The model file names no subsystems; reactions are grouped by the subsystem or pathway that their identifiers have in BiGG, VMH, KEGG or MetaCyc, so a group may be only a fragment of its pathway.

reaction | equation | compartment | EC | gene rule | PMID
Glycocholate amidohydrolase | H2O + Glycocholate => Glycine + Cholate | cytosol | - | - | -
Cholate:CoA ligase (AMP-forming) | ATP + CoA + Cholate <=> PPi + AMP + Choloyl-CoA | cytosol | - | - | -
choloyl-CoA hydrolase | H2O + Choloyl-CoA <=> CoA + Cholate | cytosol | - | - | -
Choloyl-CoA:glycine N-choloyltransferase | taur + Choloyl-CoA => CoA + Taurocholate | cytosol | - | - | -
Taurocholate amidohydrolase | H2O + Taurocholate => taur + Cholate | cytosol | - | - | -
chenodeoxycholoyl-CoA hydrolase | CoA + Chenodeoxycholate <=> H2O + Chenodeoxycholoyl-CoA | cytosol | - | - | -